Lactobacillus plantarum strain ATCC 8014 (Tjmoutinho/Lactobacillus): Fatty acid biosynthesis
Organism: Lactiplantibacillus plantarum
18 reactions and 5 genes.
The model file names no subsystems; reactions are grouped by the subsystem or pathway that their identifiers have in BiGG, VMH, KEGG or MetaCyc, so a group may be only a fragment of its pathway.

reaction | equation | compartment | EC | gene rule | PMID
Dodecanoyl-[acyl-carrier protein]:malonyl-CoA C-acyltransferase(decarboxylating, oxoacyl- and enoyl-reducing) | NADH + 2 H+ + (2E)-Dodecenoyl-[acp] => NAD + Dodecanoyl-ACP | cytosol | 1.3.1.9, 2.3.1.86 | 1590_._619_._peg_._1487 | -
dodecanoyl-[acyl-carrier-protein]:malonyl-[acyl-carrier-protein] C-acyltransferase (decarboxylating) | Dodecanoyl-ACP + Malonyl-acyl-carrierprotein- => CO2 + 3-oxotetradecanoyl-acp + ACP | cytosol | 2.3.1.179, 2.3.1.180, 2.3.1.41 | (1590_._619_._peg_._1477 or 1590_._619_._peg_._559) and 1590_._619_._peg_._1481 | -
[Acyl-carrier-protein] acetyltransferase | CoA + H+ + hexadecanoyl-acp <=> Palmitoyl-CoA + ACP | cytosol | - | 1590_._619_._peg_._1479 | -
Malonyl-CoA:[acyl-carrier-protein] S-malonyltransferase | H+ + Malonyl-CoA + ACP <=> CoA + Malonyl-acyl-carrierprotein- | cytosol | 2.3.1.39, 2.3.1.85, 2.3.1.86 | 1590_._619_._peg_._1479 | -
butyryl-[acyl-carrier protein]:malonyl-[acyl-carrier-protein] C-acyltransferase (decarboxylating) | Butyryl-ACP + Malonyl-acyl-carrierprotein- => CO2 + 3-Oxohexanoyl-[acp] + ACP | cytosol | 2.3.1.179, 2.3.1.180, 2.3.1.41 | (1590_._619_._peg_._1477 or 1590_._619_._peg_._559) and 1590_._619_._peg_._1481 | -
acetyl-CoA:[acyl-carrier-protein] S-acetyltransferase | Acetyl-CoA + ACP <=> CoA + Acetyl-ACP | cytosol | 2.3.1.179, 2.3.1.180, 2.3.1.38 | (1590_._619_._peg_._1477 or 1590_._619_._peg_._559) and 1590_._619_._peg_._1481 | -
Acyl-[acyl-carrier-protein]:malonyl-[acyl-carrier-protein] C-acyltransferase (decarboxylating) | Malonyl-acyl-carrierprotein- + Acetyl-ACP => CO2 + Acetoacetyl-ACP + ACP | cytosol | 2.3.1.179, 2.3.1.180, 2.3.1.41 | (1590_._619_._peg_._1477 or 1590_._619_._peg_._559) and 1590_._619_._peg_._1481 | -
hexanoyl-[acyl-carrier protein]:malonyl-[acyl-carrier-protein] C-acyltransferase (decarboxylating) | H+ + Hexanoyl-ACP + Malonyl-acyl-carrierprotein- => CO2 + 3-oxooctanoyl-acp + ACP | cytosol | 2.3.1.179, 2.3.1.180, 2.3.1.41 | (1590_._619_._peg_._1477 or 1590_._619_._peg_._559) and 1590_._619_._peg_._1481 | -
Decanoyl-[acyl-carrier protein]:malonyl-[acyl-carrier-protein] C-acyltransferase (decarboxylating) | Decanoyl-ACP + Malonyl-acyl-carrierprotein- => CO2 + 3-oxododecanoyl-acp + ACP | cytosol | 2.3.1.179, 2.3.1.180, 2.3.1.41 | (1590_._619_._peg_._1477 or 1590_._619_._peg_._559) and 1590_._619_._peg_._1481 | -
Tetradecanoyl-[acyl-carrier protein]:malonyl-[acyl-carrier-protein] C-acyltransferase (decarboxylating) | Myristoyl-ACP + Malonyl-acyl-carrierprotein- => CO2 + 3-oxohexadecanoyl-acp + ACP | cytosol | 2.3.1.179, 2.3.1.180, 2.3.1.41 | (1590_._619_._peg_._1477 or 1590_._619_._peg_._559) and 1590_._619_._peg_._1481 | -
Octanoyl-[acyl-carrier protein]:malonyl-[acyl-carrier-protein] C-acyltransferase (decarboxylating) | Octanoyl-ACP + Malonyl-acyl-carrierprotein- => CO2 + 3-oxodecanoyl-acp + ACP | cytosol | 2.3.1.179, 2.3.1.180, 2.3.1.41 | (1590_._619_._peg_._1477 or 1590_._619_._peg_._559) and 1590_._619_._peg_._1481 | -
Decanoyl-[acyl-carrier protein]:malonyl-CoA C-acyltransferase(decarboxylating, oxoacyl- and enoyl-reducing) | NADH + 2 H+ + (2E)-Decenoyl-[acp] => NAD + Decanoyl-ACP | cytosol | 1.3.1.9, 2.3.1.86 | 1590_._619_._peg_._1487 | -
Butyryl-[acyl-carrier protein]:malonyl-CoA C-acyltransferase(decarboxylating, oxoacyl- and enoyl-reducing) | NADH + 2 H+ + But-2-enoyl-[acyl-carrier protein] => NAD + Butyryl-ACP | cytosol | 1.3.1.9, 2.3.1.86 | 1590_._619_._peg_._1487 | -
rxn07579 | NADH + H+ + (2E)-Octadecenoyl-[acp] <=> NAD + Stearoyl-[acyl-carrier protein] | cytosol | 1.3.1.-, 1.3.1.9 | 1590_._619_._peg_._1487 | -
Octanoyl-[acyl-carrier protein]:malonyl-CoA C-acyltransferase(decarboxylating, oxoacyl- and enoyl-reducing) | NADH + H+ + (2E)-Octenoyl-[acp] => NAD + Octanoyl-ACP | cytosol | 1.3.1.9, 2.3.1.86 | 1590_._619_._peg_._1487 | -
Hexadecanoyl-[acyl-carrier protein]:malonyl-CoA C-acyltransferase(decarboxylating, oxoacyl- and enoyl-reducing) | NADH + H+ + (2E)-Hexadecenoyl-[acp] => NAD + hexadecanoyl-acp | cytosol | 1.3.1.9, 2.3.1.86 | 1590_._619_._peg_._1487 | -
Tetradecanoyl-[acyl-carrier protein]:malonyl-CoA C-acyltransferase(decarboxylating, oxoacyl- and enoyl-reducing) | NADH + 2 H+ + (2E)-Tetradecenoyl-[acp] => NAD + Myristoyl-ACP | cytosol | 1.3.1.9, 2.3.1.86 | 1590_._619_._peg_._1487 | -
Hexanoyl-[acyl-carrier protein]:malonyl-CoA C-acyltransferase(decarboxylating, oxoacyl- and enoyl-reducing) | NADH + H+ + (2E)-Hexenoyl-[acp] => NAD + Hexanoyl-ACP | cytosol | 1.3.1.9, 2.3.1.86 | 1590_._619_._peg_._1487 | -

Genes: 1590_._619_._peg_._1477, 1590_._619_._peg_._559, 1590_._619_._peg_._1481, 1590_._619_._peg_._1487, 1590_._619_._peg_._1479